# Styrene degradation - Helicobacter pylori 35A
KEGG pathway hpo00643
Organism: Helicobacter pylori 35A (Prokaryotes > Bacteria > Campylobacterota > Helicobacter)
Projected from a reference pathway through KEGG orthologs, so not all of it need apply to this organism.
Class: Metabolism > Xenobiotics biodegradation and metabolism

## Reactions
- Acrylamide => Acrylic acid. Acrylic acid + Ammonia <=> Acrylamide + H2O (R05551, EC 3.5.1.4). Catalysed by amidase: amiE (HMPREF4655_20537).
- 2-Phenylacetamide => Phenylacetic acid. 2-Phenylacetamide + H2O <=> Phenylacetic acid + Ammonia (R02540, EC 3.5.1.4). Catalysed by amidase: amiE.
